Aminobenzoate degradation in Corynebacterium riegelii
Subsystem of 156976.3 (emmamglass/ProbioticsAndWomensHealth), a genome-scale metabolic model of Corynebacterium riegelii. It holds 4 reactions and 5 genes.
The model file names no subsystems; reactions are grouped by the subsystem or pathway that their identifiers have in BiGG, VMH, KEGG or MetaCyc, so a group may be only a fragment of its pathway.
Identifiers like lagg:B0E33_10030 are KEGG genes, often of other species, which seem to stand in for this genome's matching genes.

reaction | equation | compartment | EC | gene rule | PMID
Acylamide aminohydrolase | Benzamide + H2O => Benzoate + NH3 | cytosol | 3.5.1.4 | lagg:B0E33_10030 or cgv:CGLAU_07870 | -
vanillin:NAD oxidoreductase | Vanillin + H2O + NAD <=> Vanillate + NADH + 2 H+ | cytosol | 1.2.1.67 | pstg:E8M01_18255 | -
Benzoyl phosphate phosphohydrolase | Benzoyl phosphate + H2O => Phosphate + H+ + Benzoate | cytosol | 3.6.1.7 | cuv:CUREI_07595 | -
4-nitrophenol,NADH:oxygen oxidoreductase (2-hydroxylating) | PNP + NADH + O2 + H+ <=> 4-Nitrocatechol + H2O + NAD | cytosol | 1.14.13.29 | cwo:Cwoe_0945 | -